One subsystem of SRR9205623.asm1 (Gibbons-Lab/2021_microbiome_course_data), a genome-scale metabolic model of an organism or community that the file does not name: 3 reactions and 2 genes.
The model file names no subsystems; reactions are grouped by the subsystem or pathway that their identifiers have in BiGG, VMH, KEGG or MetaCyc, so a group may be only a fragment of its pathway.

1. Branched-chain-amino-acid transaminase
   (S)-3-Methyl-2-oxopentanoate + L-Glutamate ⇌ 2-Oxoglutarate + L-Isoleucine  (cytosol)
   Genes: k141_26_52

2. OIVD2E
   (S)-3-Methyl-2-oxopentanoate + CoA + 4 H+ + NAD+ → CO2 + 2-methylbutanoyl-CoA + NADH  (cytosol)

3. VOR2bE
   3-Methyl-2-oxobutanoate + CoA + Oxidized ferredoxin → CO2 + Reduced ferredoxin + H+ + Isobutyryl-CoA  (cytosol)
   Genes: k141_46_155

Subsystem: Stickland Reaction